bin19.mdl (vicru93/Community-scale-metabolic-modelling-in-AD): Glyoxylate and dicarboxylate metabolism
Organism: an organism or community that the file does not name
4 reactions and 3 genes.
The model file names no subsystems; reactions are grouped by the subsystem or pathway that their identifiers have in BiGG, VMH, KEGG or MetaCyc, so a group may be only a fragment of its pathway.

- NAD + Glycerate <=> NADH + H+ + Tartronate semialdehyde in the cytosol. (R)-Glycerate:NAD+ oxidoreductase (EC 1.1.1.60), encoded by bin19.fa_assembly.RAST.CDS.526_mRNA and bin19.fa_assembly.RAST.CDS.526.
- NADP + Glycerate <=> NADPH + H+ + Tartronate semialdehyde in the cytosol. (R)-Glycerate:NADP+ oxidoreductase (EC 1.1.1.60), encoded by bin19.fa_assembly.RAST.CDS.526_mRNA and bin19.fa_assembly.RAST.CDS.526.
- 4-Hydroxy-2-oxoglutarate <=> Pyruvate + Glyoxalate in the cytosol. 4-hydroxy-2-oxoglutarate glyoxylate-lyase (pyruvate-forming) (EC 4.1.3.16, 4.1.3.42), encoded by bin19.fa_assembly.RAST.CDS.1427.
- Isocitrate => Succinate + Glyoxalate in the cytosol. isocitrate glyoxylate-lyase (succinate-forming) (EC 4.1.3.1), no gene assigned.

Genes: bin19.fa_assembly.RAST.CDS.526_mRNA, bin19.fa_assembly.RAST.CDS.526, bin19.fa_assembly.RAST.CDS.1427